One subsystem of Generated by homology with MetaCyc database (JunGeng/Microbiota-D3), a genome-scale metabolic model of an organism or community that the file does not name: 5 reactions and 12 genes.

1. acetate kinase, EC 2.7.2.1
   acetate + ATP <=> acetyl phosphate + ADP  (system)
   Genes: WP_003510629.1

2. phosphate acetyltransferase;phosphotransacetylase, EC 2.3.1.8
   acetyl-CoA + phosphate <=> acetyl phosphate + CoA  (system)
   Genes: WP_003500891.1 or WP_003510627.1

3. butyryl-CoA dehydrogenase;butanoyl-CoA dehydrogenase, EC 1.3.8.1
   butanoyl-CoA + ETF-Oxidized + H+ <=> crotonyl-CoA + ETF-Reduced  (system)
   Genes: WP_003501471.1 or WP_003502767.1 or WP_003502788.1
   Evidence: PMID 13130521, 13319294, 13130522, 7601336

4. crotonyl-CoA hydratase;(S)-3-hydroxybutanoyl-CoA hydratase;crotonase;(S)-3-hydroxybutanoyl-CoA hydro-lyase (crotonoyl-CoA-forming);3-hydroxybutyryl-CoA dehydratase, EC 4.2.1.150
   (S)-3-hydroxybutanoyl-CoA <=> crotonyl-CoA + H2O  (system)
   Genes: WP_003502772.1 or WP_003502784.1 or WP_003504631.1 or WP_044911157.1

5. acetate CoA-transferase, EC 2.8.3.1, 2.8.3.8
   acetate + butanoyl-CoA <=> acetyl-CoA + butanoate  (system)
   Genes: WP_003509608.1 or WP_044911146.1

Subsystem: gallate degradation III (anaerobic)